488.146 (emmamglass/PATHGENN): Limonene and pinene degradation
Organism: Neisseria mucosa
3 reactions and 4 genes.
The model file names no subsystems; reactions are grouped by the subsystem or pathway that their identifiers have in BiGG, VMH, KEGG or MetaCyc, so a group may be only a fragment of its pathway.
The model names genes by KEGG entries, such as nsf:FAH66_01885. These are probably homologs, not this organism's own genes.

- Perillyl alcohol + NAD <-> Perillaldehyde + NADH + H+ in the cytosol. Perillyl-alcohol:NAD+ oxidoreductase (EC 1.1.1.144), encoded by ag:AAC25032.
- H2O + NAD + Perillaldehyde <-> Perillic acid + NADH + 2 H+ in the cytosol. Aldehyde:NAD+ oxidoreductase (EC 1.2.1.3), encoded by nsf:FAH66_01885.
- (4S,7R)-4-Isopropenyl-7-methyl-2-oxo-oxepanone + H2O -> (3S)-6-Hydroxy-3-isopropenyl-heptanoate + H+ in the cytosol. 4-isopropenyl-7-methyloxepan-2-one lactonohydrolase (EC 3.1.1.83), encoded by lmoi:VV02_16325 or lmoi:VV02_08280.

Genes: ag:AAC25032, lmoi:VV02_16325, lmoi:VV02_08280, nsf:FAH66_01885